A KEGG organism pathway
Organism: Mycobacterium tuberculosis 7199-99 (Prokaryotes > Bacteria > Actinomycetota > Mycobacterium)
Derived from the reference map by orthology, which does not show that the pathway is active here.
Only part of this genome's gene assignments is listed here.

[Reaction sequence 1 (genes listed for only part of it)]
Step 1: Pyruvate => (R)-2-Methylmalate. Reaction R07399.
Step 2: (R)-2-Methylmalate <=> 2-Methylmaleate. (R)-2-Methylmalate <=> 2-Methylmaleate + H2O (R03896, EC 4.2.1.35). Catalysed by 3-isopropylmalate/(R)-2-methylmalate dehydratase large subunit: MT7199_3024; 3-isopropylmalate/(R)-2-methylmalate dehydratase small subunit: MT7199_3023.
Step 3: 2-Methylmaleate <=> D-erythro-3-Methylmalate. 2-Methylmaleate + H2O <=> D-erythro-3-Methylmalate (R03898, EC 4.2.1.35). Catalysed by 3-isopropylmalate/(R)-2-methylmalate dehydratase large subunit: MT7199_3024; 3-isopropylmalate/(R)-2-methylmalate dehydratase small subunit: MT7199_3023.
Step 4: D-erythro-3-Methylmalate <=> 2-Oxobutanoate. 2-Oxobutanoate + CO2 + NADH + H+ <=> D-erythro-3-Methylmalate + NAD+ (R00994, EC 1.1.1.85). Catalysed by 3-isopropylmalate dehydrogenase: leuB (MT7199_3031).

[Further reactions]
* Pyruvate => (S)-2-Acetolactate. (S)-2-Acetolactate + CO2 <=> 2 Pyruvate (R00226, EC 2.2.1.6). Catalysed by acetolactate synthase I/II/III large subunit: MT7199_3040, ilvB2 (MT7199_3533), MT7199_3570; acetolactate synthase I/III small subunit: MT7199_3039.
* Itaconate <=> Itaconyl-CoA. ATP + Itaconate + CoA <=> ADP + Orthophosphate + Itaconyl-CoA (R02404, EC 6.2.1.5). Catalysed by succinyl-CoA synthetase alpha subunit: sucD (MT7199_0971); succinyl-CoA synthetase beta subunit: MT7199_0970.

This pathway is C5-Branched dibasic acid metabolism - Mycobacterium tuberculosis 7199-99.
KEGG pathway mtub00660
Class: Metabolism > Carbohydrate metabolism
